Roseibacterium-elongatum (paromita98/RECONSTRUCTION-OF-GENOME-SCALE-METABOLIC-MODEL): lipid IVA biosynthesis (generic)
Organism: Roseicyclus elongatus
6 reactions and 3 genes.

1. (R)-3-Hydroxytetradecanoly-[acyl-carrier-protein]:UDP-N-acetyl-glucosamine 3-O-(3-hydroxytetradecanoyl)transferase (rxn06729_c0), EC 2.3.1.129
   UDP-N-acetylglucosamine + HMA => UDP-3-O-(beta-hydroxymyristoyl)-N-acetylglucosamine + ACP  (cytosol)
   Genes: NZ_CP004372_1_2600964_2601746

2. UDP-3-O-[(3R)-3-hydroxymyristoyl]-N-acetylglucosamine amidohydrolase (rxn03146_c0), EC 3.5.1.108
   H2O + UDP-3-O-(beta-hydroxymyristoyl)-N-acetylglucosamine <=> Acetate + UDP-3-O-(beta-hydroxymyristoyl)-D-glucosamine  (cytosol)
   Genes: NZ_CP004372_1_3288502_3287651

3. (3R)-3-hydroxymyristoyl-[acyl-carrier protein]:UDP-3-O-[(3R)-3-hydroxymyristoyl]-alpha-D-glucosamine N-acetyltransferase (rxn06723_c0), EC 2.3.1.191
   UDP-3-O-(beta-hydroxymyristoyl)-D-glucosamine + HMA => H+ + UDP-2,3-bis(3-hydroxytetradecanoyl)glucosamine + ACP  (cytosol)

4. UDP-2,3-bis[(3R)-3-hydroxymyristoyl]-alpha-D-glucosamine 2,3-bis[(3R)-3-hydroxymyristoyl]-beta-D-glucosaminyl 1-phosphate phosphohydrolase (rxn03130_c0), EC 3.6.1.54
   H2O + UDP-2,3-bis(3-hydroxytetradecanoyl)glucosamine => 2 H+ + UMP + Lipid X  (cytosol)

5. UDP-2,3-bis(3-hydroxytetradecanoyl)glucosamine:2,3-bis-(3-hydroxytetradecanoyl)-alpha-D-glucosaminyl-1-phosphate 2,3-bis(3-hydroxytetradecanoyl)-glucosaminyltransferase (rxn03159_c0), EC 2.4.1.182
   UDP-2,3-bis(3-hydroxytetradecanoyl)glucosamine + Lipid X <=> UDP + Lipid A disaccharide  (cytosol)

6. ATP:2,3,2',3'-tetrakis(3-hydroxytetradecanoyl)-D-glucosaminyl-beta-D-1,6-glucosaminyl-alpha-phosphate 4-O'-phosphotransferase (rxn03181_c0), EC 2.7.1.130
   ATP + Lipid A disaccharide => H+ + ADP + Lipid IV(A)  (cytosol)
   Genes: NZ_CP004372_1_840692_841669

Genes: NZ_CP004372_1_3288502_3287651, NZ_CP004372_1_840692_841669, NZ_CP004372_1_2600964_2601746